One subsystem of I48 (AGStecher/OMM12-Resource), a genome-scale metabolic model of Bacteroides caecimuris: 3 reactions and 2 genes.

1. 2-dehydropantoate formaldehyde-lyase (3-methyl-2-oxobutanoate-forming), EC 2.1.2.11
   3-Methyl-2-oxobutanoate + Formaldehyde → 2-Dehydropantoate  (cytosol)
   Genes: QQR17396_1

2. 5,10-Methylenetetrahydrofolate:3-methyl-2-oxobutanoate hydroxymethyltransferase, EC 2.1.2.11
   H2O + 5-10-Methylenetetrahydrofolate + 3-Methyl-2-oxobutanoate ⇌ Tetrahydrofolate + 2-Dehydropantoate  (cytosol)
   Genes: QQR17396_1

3. (R)-4-phosphopantoate:beta-alanine ligase (AMP-forming), EC 6.3.2.36
   ATP + beta-Alanine + (2R)-2-hydroxy-3,3-dimethyl-4-(phosphonatooxy)butanoate → 2 H+ + AMP + PPi + 4-phosphopantothenate  (cytosol)
   Genes: QQR18513_1

Subsystem: phosphopantothenate biosynthesis III (archaebacteria)